# Fatty acid biosynthesis - Campylobacter lari CCUG 22395
KEGG pathway clq00061
Organism: Campylobacter lari CCUG 22395 (Prokaryotes > Bacteria > Campylobacterota > Campylobacter)
The steps and any description are KEGG's general ones. This genome's genes are matched to them by orthology.
Class: Metabolism > Lipid metabolism

[Fatty acid biosynthesis, initiation (module M00082, complete in this genome)]
(1) Acetyl-CoA <=> Malonyl-CoA. ATP + Acetyl-CoA + HCO3- <=> ADP + Orthophosphate + Malonyl-CoA (R00742, EC 6.4.1.2). Catalysed by acetyl-CoA carboxylase, biotin carboxylase subunit: accC (UPTC4110_1281); acetyl-CoA carboxylase carboxyl transferase subunit alpha: accA (UPTC4110_0294); acetyl-CoA carboxylase carboxyl transferase subunit beta: accD (UPTC4110_0212); acetyl-CoA carboxylase biotin carboxyl carrier protein: accB (UPTC4110_1282).
(2) Malonyl-CoA => Malonyl-[acyl-carrier protein]. Malonyl-CoA + Acyl-carrier protein <=> CoA + Malonyl-[acyl-carrier protein] (R01626, EC 2.3.1.39). Catalysed by [acyl-carrier-protein] S-malonyltransferase: fabD (UPTC4110_0202).
(3) From the substrate of step 1: Acetyl-CoA => Acetyl-[acyl-carrier protein]. Reaction R01624. No gene is listed for this step.
(4) Acetyl-[acyl-carrier protein] + Malonyl-[acyl-carrier protein] => Acetoacetyl-[acp]. Acetyl-[acyl-carrier protein] + Malonyl-[acyl-carrier protein] <=> Acetoacetyl-[acp] + CO2 + Acyl-carrier protein (R04355, EC 2.3.1.179). Catalysed by 3-oxoacyl-[acyl-carrier-protein] synthase II: fabF (UPTC4110_0293).
* Alternative to steps 3-4: Acetyl-CoA + Malonyl-[acyl-carrier protein] => Acetoacetyl-[acp]. Acetyl-CoA + Malonyl-[acyl-carrier protein] <=> Acetoacetyl-[acp] + CoA + CO2 (R10707, EC 2.3.1.180). Catalysed by 3-oxoacyl-[acyl-carrier-protein] synthase III: UPTC4110_1293, fabH (UPTC4110_1314).

[Further reactions]
* Acetoacetyl-[acp] <=> (3R)-3-Hydroxybutanoyl-[acyl-carrier protein]. (3R)-3-Hydroxybutanoyl-[acyl-carrier protein] + NADP+ <=> Acetoacetyl-[acp] + NADPH + H+ (R04533, EC 1.1.1.100). Catalysed by 3-oxoacyl-[acyl-carrier protein] reductase: fabG (UPTC4110_0275).
* (3R)-3-Hydroxybutanoyl-[acyl-carrier protein] <=> But-2-enoyl-[acyl-carrier protein]. (3R)-3-Hydroxybutanoyl-[acyl-carrier protein] <=> But-2-enoyl-[acyl-carrier protein] + H2O (R04428, EC 4.2.1.59). Catalysed by 3-hydroxyacyl-[acyl-carrier-protein] dehydratase: fabZ (UPTC4110_1378).
* Butyryl-[acp] + Malonyl-[acyl-carrier protein] => 3-Oxohexanoyl-[acp]. Butyryl-[acp] + Malonyl-[acyl-carrier protein] <=> 3-Oxohexanoyl-[acp] + CO2 + Acyl-carrier protein (R04952, EC 2.3.1.179). Catalysed by 3-oxoacyl-[acyl-carrier-protein] synthase II: fabF.
* 3-Oxohexanoyl-[acp] <=> (3R)-3-Hydroxyhexanoyl-[acyl-carrier protein]. (3R)-3-Hydroxyhexanoyl-[acyl-carrier protein] + NADP+ <=> 3-Oxohexanoyl-[acp] + NADPH + H+ (R04953, EC 1.1.1.100). Catalysed by 3-oxoacyl-[acyl-carrier protein] reductase: fabG.
* (3R)-3-Hydroxyhexanoyl-[acyl-carrier protein] <=> trans-Hex-2-enoyl-[acp]. (3R)-3-Hydroxyhexanoyl-[acyl-carrier protein] <=> trans-Hex-2-enoyl-[acp] + H2O (R04954, EC 4.2.1.59). Catalysed by 3-hydroxyacyl-[acyl-carrier-protein] dehydratase: fabZ.
* Hexanoyl-[acp] + Malonyl-[acyl-carrier protein] => 3-Oxooctanoyl-[acp]. Hexanoyl-[acp] + Malonyl-[acyl-carrier protein] <=> 3-Oxooctanoyl-[acp] + CO2 + Acyl-carrier protein (R04957, EC 2.3.1.179). Catalysed by 3-oxoacyl-[acyl-carrier-protein] synthase II: fabF.
* 3-Oxooctanoyl-[acp] <=> (3R)-3-Hydroxyoctanoyl-[acyl-carrier protein]. (3R)-3-Hydroxyoctanoyl-[acyl-carrier protein] + NADP+ <=> 3-Oxooctanoyl-[acp] + NADPH + H+ (R04536, EC 1.1.1.100). Catalysed by 3-oxoacyl-[acyl-carrier protein] reductase: fabG.
* (3R)-3-Hydroxyoctanoyl-[acyl-carrier protein] <=> trans-Oct-2-enoyl-[acp]. (3R)-3-Hydroxyoctanoyl-[acyl-carrier protein] <=> trans-Oct-2-enoyl-[acp] + H2O (R04537, EC 4.2.1.59). Catalysed by 3-hydroxyacyl-[acyl-carrier-protein] dehydratase: fabZ.
* Octanoyl-[acp] + Malonyl-[acyl-carrier protein] => 3-Oxodecanoyl-[acp]. Octanoyl-[acp] + Malonyl-[acyl-carrier protein] <=> 3-Oxodecanoyl-[acp] + CO2 + Acyl-carrier protein (R04960, EC 2.3.1.179). Catalysed by 3-oxoacyl-[acyl-carrier-protein] synthase II: fabF.
* 3-Oxodecanoyl-[acp] <=> (3R)-3-Hydroxydecanoyl-[acyl-carrier protein]. (3R)-3-Hydroxydecanoyl-[acyl-carrier protein] + NADP+ <=> 3-Oxodecanoyl-[acp] + NADPH (R04534, EC 1.1.1.100). Catalysed by 3-oxoacyl-[acyl-carrier protein] reductase: fabG.
* (3R)-3-Hydroxydecanoyl-[acyl-carrier protein] <=> trans-Dec-2-enoyl-[acp]. (3R)-3-Hydroxydecanoyl-[acyl-carrier protein] <=> trans-Dec-2-enoyl-[acp] + H2O (R04535, EC 4.2.1.59). Catalysed by 3-hydroxyacyl-[acyl-carrier-protein] dehydratase: fabZ.
* Decanoyl-[acp] + Malonyl-[acyl-carrier protein] => 3-Oxododecanoyl-[acp]. Decanoyl-[acp] + Malonyl-[acyl-carrier protein] <=> 3-Oxododecanoyl-[acp] + CO2 + Acyl-carrier protein (R04963, EC 2.3.1.179). Catalysed by 3-oxoacyl-[acyl-carrier-protein] synthase II: fabF.
* 3-Oxododecanoyl-[acp] <=> (3R)-3-Hydroxydodecanoyl-[acyl-carrier protein]. (3R)-3-Hydroxydodecanoyl-[acyl-carrier protein] + NADP+ <=> 3-Oxododecanoyl-[acp] + NADPH + H+ (R04964, EC 1.1.1.100). Catalysed by 3-oxoacyl-[acyl-carrier protein] reductase: fabG.
* (3R)-3-Hydroxydodecanoyl-[acyl-carrier protein] <=> trans-Dodec-2-enoyl-[acp]. (3R)-3-Hydroxydodecanoyl-[acyl-carrier protein] <=> trans-Dodec-2-enoyl-[acp] + H2O (R04965, EC 4.2.1.59). Catalysed by 3-hydroxyacyl-[acyl-carrier-protein] dehydratase: fabZ.
* Dodecanoyl-[acyl-carrier protein] + Malonyl-[acyl-carrier protein] => 3-Oxotetradecanoyl-[acp]. Dodecanoyl-[acyl-carrier protein] + Malonyl-[acyl-carrier protein] <=> 3-Oxotetradecanoyl-[acp] + CO2 + Acyl-carrier protein (R04726, EC 2.3.1.179). Catalysed by 3-oxoacyl-[acyl-carrier-protein] synthase II: fabF.
* 3-Oxotetradecanoyl-[acp] <=> (3R)-3-Hydroxytetradecanoyl-[acyl-carrier protein]. (3R)-3-Hydroxytetradecanoyl-[acyl-carrier protein] + NADP+ <=> 3-Oxotetradecanoyl-[acp] + NADPH + H+ (R04566, EC 1.1.1.100). Catalysed by 3-oxoacyl-[acyl-carrier protein] reductase: fabG.
* (3R)-3-Hydroxytetradecanoyl-[acyl-carrier protein] <=> trans-Tetradec-2-enoyl-[acp]. (3R)-3-Hydroxytetradecanoyl-[acyl-carrier protein] <=> trans-Tetradec-2-enoyl-[acp] + H2O (R04568, EC 4.2.1.59). Catalysed by 3-hydroxyacyl-[acyl-carrier-protein] dehydratase: fabZ.
* Tetradecanoyl-[acp] + Malonyl-[acyl-carrier protein] => 3-Oxohexadecanoyl-[acp]. Tetradecanoyl-[acp] + Malonyl-[acyl-carrier protein] <=> 3-Oxohexadecanoyl-[acp] + CO2 + Acyl-carrier protein (R04968, EC 2.3.1.179). Catalysed by 3-oxoacyl-[acyl-carrier-protein] synthase II: fabF.
* 3-Oxohexadecanoyl-[acp] <=> (3R)-3-Hydroxypalmitoyl-[acyl-carrier protein]. (3R)-3-Hydroxypalmitoyl-[acyl-carrier protein] + NADP+ <=> 3-Oxohexadecanoyl-[acp] + NADPH + H+ (R04543, EC 1.1.1.100). Catalysed by 3-oxoacyl-[acyl-carrier protein] reductase: fabG.
* (3R)-3-Hydroxypalmitoyl-[acyl-carrier protein] <=> trans-Hexadec-2-enoyl-[acp]. (3R)-3-Hydroxypalmitoyl-[acyl-carrier protein] <=> trans-Hexadec-2-enoyl-[acp] + H2O (R04544, EC 4.2.1.59). Catalysed by 3-hydroxyacyl-[acyl-carrier-protein] dehydratase: fabZ.
* Acyl-[acyl-carrier protein] + Malonyl-[acyl-carrier protein] => 3-Oxoacyl-[acyl-carrier protein]. Acyl-[acyl-carrier protein] + Malonyl-[acyl-carrier protein] <=> 3-Oxoacyl-[acyl-carrier protein] + CO2 + Acyl-carrier protein (R02768, EC 2.3.1.179). Catalysed by 3-oxoacyl-[acyl-carrier-protein] synthase II: fabF.
* 3-Oxoacyl-[acyl-carrier protein] <=> (3R)-3-Hydroxyacyl-[acyl-carrier protein]. (3R)-3-Hydroxyacyl-[acyl-carrier protein] + NADP+ <=> 3-Oxoacyl-[acyl-carrier protein] + NADPH + H+ (R02767, EC 1.1.1.100). Catalysed by 3-oxoacyl-[acyl-carrier protein] reductase: fabG.
* (3R)-3-Hydroxyacyl-[acyl-carrier protein] <=> trans-2,3-Dehydroacyl-[acyl-carrier protein]. (3R)-3-Hydroxyacyl-[acyl-carrier protein] <=> trans-2,3-Dehydroacyl-[acyl-carrier protein] + H2O (R10208, EC 4.2.1.59). Catalysed by 3-hydroxyacyl-[acyl-carrier-protein] dehydratase: fabZ.
* Hexadecanoyl-[acp] + Malonyl-[acyl-carrier protein] => 3-Oxostearoyl-[acp]. Hexadecanoyl-[acp] + Malonyl-[acyl-carrier protein] <=> 3-Oxostearoyl-[acp] + Acyl-carrier protein + CO2 (R07762, EC 2.3.1.179). Catalysed by 3-oxoacyl-[acyl-carrier-protein] synthase II: fabF.
* 3-Oxostearoyl-[acp] <=> (3R)-3-Hydroxyoctadecanoyl-[acyl-carrier protein]. 3-Oxostearoyl-[acp] + NADPH + H+ <=> (3R)-3-Hydroxyoctadecanoyl-[acyl-carrier protein] + NADP+ (R07763, EC 1.1.1.100). Catalysed by 3-oxoacyl-[acyl-carrier protein] reductase: fabG.
* (3R)-3-Hydroxyoctadecanoyl-[acyl-carrier protein] <=> (2E)-Octadecenoyl-[acp]. (3R)-3-Hydroxyoctadecanoyl-[acyl-carrier protein] <=> (2E)-Octadecenoyl-[acp] + H2O (R07764, EC 2.3.1.-, 4.2.1.-). Catalysed by 3-hydroxyacyl-[acyl-carrier-protein] dehydratase: fabZ.

[Other genes on the map]
* acpP1 (UPTC4110_0292): acyl carrier protein [K02078]

[Compounds on the reference map, across all species]
Acetyl-CoA; Malonyl-CoA; Palmitoyl-CoA; Acyl-[acyl-carrier protein]; Acyl-carrier protein; Hexadecanoic acid; Malonate; Long-chain fatty acid; 3-Oxoacyl-[acyl-carrier protein]; trans-2,3-Dehydroacyl-[acyl-carrier protein]; (9Z)-Octadecenoic acid; Oleoyl-[acyl-carrier protein]; Malonyl-[acyl-carrier protein]; (3R)-3-Hydroxyacyl-[acyl-carrier protein]; Octadecanoic acid; Decanoic acid; Dodecanoic acid; Long-chain acyl-CoA; Acetyl-[acyl-carrier protein]; Octadecanoyl-[acyl-carrier protein]; cis-Dec-3-enoyl-[acp]; But-2-enoyl-[acyl-carrier protein]; (3R)-3-Hydroxybutanoyl-[acyl-carrier protein]; (3R)-3-Hydroxydecanoyl-[acyl-carrier protein]; (3R)-3-Hydroxyoctanoyl-[acyl-carrier protein]; (3R)-3-Hydroxypalmitoyl-[acyl-carrier protein]; (3R)-3-Hydroxytetradecanoyl-[acyl-carrier protein]; Dodecanoyl-[acyl-carrier protein]; Acetoacetyl-[acp]; Butyryl-[acp]; 3-Oxohexanoyl-[acp]; (3R)-3-Hydroxyhexanoyl-[acyl-carrier protein]; trans-Hex-2-enoyl-[acp]; Hexanoyl-[acp]; 3-Oxooctanoyl-[acp]; trans-Oct-2-enoyl-[acp]; Octanoyl-[acp]; 3-Oxodecanoyl-[acp]; trans-Dec-2-enoyl-[acp]; Decanoyl-[acp]; 3-Oxododecanoyl-[acp]; (3R)-3-Hydroxydodecanoyl-[acyl-carrier protein]; trans-Dodec-2-enoyl-[acp]; 3-Oxotetradecanoyl-[acp]; trans-Tetradec-2-enoyl-[acp]; Tetradecanoyl-[acp]; 3-Oxohexadecanoyl-[acp]; trans-Hexadec-2-enoyl-[acp]; Hexadecanoyl-[acp]; Octanoic acid; Tetradecanoic acid; (9Z)-Hexadecenoic acid; 3-Oxostearoyl-[acp]; (3R)-3-Hydroxyoctadecanoyl-[acyl-carrier protein]; (2E)-Octadecenoyl-[acp]; Hexadecenoyl-[acyl-carrier protein]; Long-chain acyl-[acyl-carrier protein]; n-7 Unsaturated acyl-[acyl-carrier protein]

[Modules complete in this genome]
* Fatty acid biosynthesis, initiation (M00082)

[Related pathways]
* Citrate cycle (TCA cycle); Mycolic acid biosynthesis; Glycerolipid metabolism; Glycerophospholipid metabolism; Pyruvate metabolism
